Oxidative Phosphorylation in Escherichia coli str. K-12 substr. MG1655
Subsystem of eco_can_v1 (matthewmoore1/Limonene-Project), a genome-scale metabolic model of Escherichia coli str. K-12 substr. MG1655. It holds 48 reactions and 94 genes.
The model file names no subsystems; reactions are grouped by the subsystem or pathway that their identifiers have in BiGG, VMH, KEGG or MetaCyc, so a group may be only a fragment of its pathway.

reaction | equation | compartment | EC | gene rule | PMID
ATPS4rpp: ATP synthase (four protons for one ATP) (periplasm) | ADP [cytoplasm] + 4 H+ [periplasm] + Phosphate [cytoplasm] <-> ATP [cytoplasm] + H2O [cytoplasm] + 3 H+ [cytoplasm] | several | 3.6.3.14 | ((atpF and atpE and atpB) and (atpC and atpD and atpG and atpA and atpH) and atpI) or ((atpF and atpE and atpB) and (atpC and atpD and atpG and atpA and atpH)) | -
CRNBTCT: gamma-butyrobetainyl-CoA: carnitine CoA transferase | gamma-butyrobetainyl-CoA + L-Carnitine <-> L-Carnitinyl-CoA + gamma-butyrobetaine | cytoplasm | 2.8.3.21 | caiB | -
CRNCAR: carnitine-CoA racemase | L-Carnitinyl-CoA <-> D-carnitinyl-CoA | cytoplasm | 5.1.1 | caiD | -
CRNCBCT: crotonobetainyl-CoA: carnitine CoA transferase | L-Carnitine + crotonobetainyl-CoA <-> L-Carnitinyl-CoA + crotonobetaine | cytoplasm | 2.8.3.21 | caiB | -
CRNCDH: Carnityl-CoA dehydratse | L-Carnitinyl-CoA <-> crotonobetainyl-CoA + H2O | cytoplasm | 4.2.1.149 | caiD | -
CTBTCAL2: Crotonobetaine-CoA Ligase | ATP + CoA + crotonobetaine -> ADP + crotonobetainyl-CoA + Phosphate | cytoplasm | - | caiC | -
CRNCAL2: Carnitine-CoA Ligase | ATP + CoA + L-Carnitine -> ADP + L-Carnitinyl-CoA + Phosphate | cytoplasm | - | caiC | -
CRNDCAL2: D-Carnitine-CoA Ligase | ATP + CoA + D-Carnitine -> ADP + D-carnitinyl-CoA + Phosphate | cytoplasm | - | caiC | -
CYTBDpp: cytochrome oxidase bd (ubiquinol-8: 2 protons) (periplasm) | 2 H+ [cytoplasm] + 0.5 O2 [cytoplasm] + Ubiquinol-8 [cytoplasm] -> H2O [cytoplasm] + 2 H+ [periplasm] + Ubiquinone-8 [cytoplasm] | several | - | (appC and appB) or (cydA and cydB) | -
CYTBO3_4pp: cytochrome oxidase bo3 (ubiquinol-8: 4 protons) (periplasm) | 4 H+ [cytoplasm] + 0.5 O2 [cytoplasm] + Ubiquinol-8 [cytoplasm] -> H2O [cytoplasm] + 4 H+ [periplasm] + Ubiquinone-8 [cytoplasm] | several | - | cyoD and cyoC and cyoB and cyoA | -
FDH4pp: formate dehydrogenase (quinone-8) (periplasm) | Formate [periplasm] + 2 H+ [cytoplasm] + Ubiquinone-8 [cytoplasm] -> CO2 [periplasm] + H+ [periplasm] + Ubiquinol-8 [cytoplasm] | several | - | (fdoI and fdoH and fdoG) or (fdnG and fdnH and fdnI) | -
G3PD5: glycerol-3-phosphate dehydrogenase (ubiquinone-8) | Glycerol 3-phosphate + Ubiquinone-8 -> Dihydroxyacetone phosphate + Ubiquinol-8 | cytoplasm | - | (glpA and glpB and glpC) or glpD | -
GLCDpp: Glucose dehydrogenase (ubiquinone-8 as acceptor) (periplasm) | D-Glucose [periplasm] + H2O [periplasm] + Ubiquinone-8 [cytoplasm] -> D-Gluconate [periplasm] + H+ [periplasm] + Ubiquinol-8 [cytoplasm] | several | - | gcd or yliI | -
HYD1pp: hydrogenase (ubiquinone-8: 2 protons) (periplasm) | H2 [cytoplasm] + 2 H+ [cytoplasm] + Ubiquinone-8 [cytoplasm] -> 2 H+ [periplasm] + Ubiquinol-8 [cytoplasm] | several | - | (hyaA and hyaB and hyaC) or (hybC and hybB and hybA and hybO) or (hycG and hycF and hycE and hycD and hycC and hycB) | -
LDH_D2: D-lactate dehydrogenase | D-Lactate + Ubiquinone-8 -> Pyruvate + Ubiquinol-8 | cytoplasm | - | dld | -
POX: pyruvate oxidase | H2O + Pyruvate + Ubiquinone-8 -> Acetate + CO2 + Ubiquinol-8 | cytoplasm | - | poxB | -
NADH16pp: NADH dehydrogenase (ubiquinone-8 & 3 protons) (periplasm) | 4 H+ [cytoplasm] + NADH [cytoplasm] + Ubiquinone-8 [cytoplasm] -> 3 H+ [periplasm] + NAD+ [cytoplasm] + Ubiquinol-8 [cytoplasm] | several | 1.6.5.3 | nuoN and nuoM and nuoL and nuoK and nuoJ and nuoI and nuoH and nuoG and nuoF and nuoE and nuoC and nuoB and nuoA | -
NADH5: NADH dehydrogenase (ubiquinone-8 ) | H+ + NADH + Ubiquinone-8 -> NAD+ + Ubiquinol-8 | cytoplasm | - | ndh | -
NADPHQR2: NADPH Quinone Reductase (Ubiquinone-8) | H+ + NADPH + Ubiquinone-8 -> NADP+ + Ubiquinol-8 | cytoplasm | - | mdaB | -
NADTRHD: NAD transhydrogenase | NAD+ + NADPH -> NADH + NADP+ | cytoplasm | 1.6.1.1, 1.6.1.2, 1.6.1.3 | sthA or (pntB and pntA) | -
NO3R1pp: Nitrate reductase (Ubiquinol-8) (periplasm) | 2 H+ [cytoplasm] + Nitrate [cytoplasm] + Ubiquinol-8 [cytoplasm] -> H2O [cytoplasm] + 2 H+ [periplasm] + Nitrite [cytoplasm] + Ubiquinone-8 [cytoplasm] | several | - | (narV and narW and narY and narZ) or (narG and narH and narJ and narI) | -
NTRIR2x: nitrite Reductase (NADH) | 5 H+ + 3 NADH + Nitrite -> 2 H2O + 3 NAD+ + Ammonium | cytoplasm | 1.7.1.15, 1.7.1.4 | nirB and nirD | -
QMO2: quinol monooxygenase (Ubiquinol-8) | 2 O2 + Ubiquinol-8 -> 2 H+ + 2 Superoxide anion + Ubiquinone-8 | cytoplasm | - | ygiN | -
SUCDi: succinate dehydrogenase (irreversible) | Ubiquinone-8 + Succinate -> Fumarate + Ubiquinol-8 | cytoplasm | - | sdhC and sdhD and sdhA and sdhB | -
THD2pp: NAD(P) transhydrogenase (periplasm) | 2 H+ [periplasm] + NADH [cytoplasm] + NADP+ [cytoplasm] -> 2 H+ [cytoplasm] + NAD+ [cytoplasm] + NADPH [cytoplasm] | several | 1.6.1.1 | pntB and pntA | -
TRDR: thioredoxin reductase (NADPH) | H+ + NADPH + Oxidized thioredoxin -> NADP+ + Reduced thioredoxin | cytoplasm | 1.6.4.5, 1.8.1.9 | (trxA and trxB) or (trxB and trxC) | -
CYTBD2pp: cytochrome oxidase bd (menaquinol-8: 2 protons) (periplasm) | 2 H+ [cytoplasm] + Menaquinol 8 [cytoplasm] + 0.5 O2 [cytoplasm] -> H2O [cytoplasm] + 2 H+ [periplasm] + Menaquinone 8 [cytoplasm] | several | - | appC and appB | -
FDH5pp: Formate Dehydrogenase (menaquinone-8) (periplasm) | Formate [periplasm] + 2 H+ [cytoplasm] + Menaquinone 8 [cytoplasm] -> CO2 [periplasm] + H+ [periplasm] + Menaquinol 8 [cytoplasm] | several | - | (fdnG and fdnH and fdnI) or (fdoI and fdoH and fdoG) | -
DMSOR1: Dimethyl sulfoxide reductase (Menaquinol 8) | Dimethyl sulfoxide + Menaquinol 8 -> Dimethyl sulfide + H2O + Menaquinone 8 | cytoplasm | - | (ynfE and ynfF and ynfG and ynfH) or (dmsA and dmsB and dmsC) | -
G3PD6: glycerol-3-phosphate dehydrogenase (menaquinone-8) | Glycerol 3-phosphate + Menaquinone 8 -> Dihydroxyacetone phosphate + Menaquinol 8 | cytoplasm | - | glpA and glpB and glpC | -
DMSOR1pp: Dimethyl sulfoxide reductase (Menaquinol 8) (periplasm) | Dimethyl sulfoxide [periplasm] + Menaquinol 8 [cytoplasm] -> Dimethyl sulfide [periplasm] + H2O [periplasm] + Menaquinone 8 [cytoplasm] | several | - | torZ and torY | -
HYD2pp: Hydrogenase (menaquinone8: 2 protons) (periplasm) | H2 [cytoplasm] + 2 H+ [cytoplasm] + Menaquinone 8 [cytoplasm] -> 2 H+ [periplasm] + Menaquinol 8 [cytoplasm] | several | - | (hyaA and hyaB and hyaC) or (hybC and hybB and hybA and hybO) | -
NO3R2pp: Nitrate reductase (Menaquinol-8) (periplasm) | 2 H+ [cytoplasm] + Menaquinol 8 [cytoplasm] + Nitrate [cytoplasm] -> H2O [cytoplasm] + 2 H+ [periplasm] + Menaquinone 8 [cytoplasm] + Nitrite [cytoplasm] | several | - | (narV and narW and narY and narZ) or (narG and narH and narJ and narI) | -
NADH10: NADH dehydrogenase (menaquinone-8 & 0 protons) | H+ + Menaquinone 8 + NADH -> Menaquinol 8 + NAD+ | cytoplasm | - | ndh | -
QMO3: quinol monooxygenase (menaquinol 8) | Menaquinol 8 + 2 O2 -> 2 H+ + Menaquinone 8 + 2 Superoxide anion | cytoplasm | - | ygiN | -
NADH17pp: NADH dehydrogenase (menaquinone-8 & 3 protons) (periplasm) | 4 H+ [cytoplasm] + Menaquinone 8 [cytoplasm] + NADH [cytoplasm] -> 3 H+ [periplasm] + Menaquinol 8 [cytoplasm] + NAD+ [cytoplasm] | several | 1.6.5.3 | nuoN and nuoM and nuoL and nuoK and nuoJ and nuoI and nuoH and nuoG and nuoF and nuoE and nuoC and nuoB and nuoA | -
TMAOR1: Trimethylamine N-oxide reductase (menaquinol 8) | H+ + Menaquinol 8 + Trimethylamine N-oxide -> H2O + Menaquinone 8 + trimethylamine | cytoplasm | - | (dmsA and dmsB and dmsC) or (ynfE and ynfF and ynfG and ynfH) | -
NADPHQR3: NADPH Quinone Reductase (Menaquinone-8) | H+ + Menaquinone 8 + NADPH -> Menaquinol 8 + NADP+ | cytoplasm | - | mdaB | -
TMAOR1pp: Trimethylamine N-oxide reductase (menaquinol 8) (periplasm) | H+ [periplasm] + Menaquinol 8 [cytoplasm] + Trimethylamine N-oxide [periplasm] -> H2O [periplasm] + Menaquinone 8 [cytoplasm] + trimethylamine [periplasm] | several | - | (torC and torA) or (torZ and torY) | -
DMSOR2: Dimethyl sulfoxide reductase (Demethylmenaquinol 8) | 2-Demethylmenaquinol 8 + Dimethyl sulfoxide -> 2-Demethylmenaquinone 8 + Dimethyl sulfide + H2O | cytoplasm | - | dmsA and dmsB and dmsC | -
G3PD7: glycerol-3-phosphate dehydrogenase (demethylmenaquinone-8) | 2-Demethylmenaquinone 8 + Glycerol 3-phosphate -> 2-Demethylmenaquinol 8 + Dihydroxyacetone phosphate | cytoplasm | 1.1.99.5 | glpA and glpB and glpC | -
DMSOR2pp: Dimethyl sulfoxide reductase (Demethylmenaquinol 8) (periplasm) | 2-Demethylmenaquinol 8 [cytoplasm] + Dimethyl sulfoxide [periplasm] -> 2-Demethylmenaquinone 8 [cytoplasm] + Dimethyl sulfide [periplasm] + H2O [periplasm] | several | - | torZ and torY | -
HYD3pp: Hydrogenase (Demethylmenaquinone-8: 2 protons) (periplasm) | 2-Demethylmenaquinone 8 [cytoplasm] + H2 [cytoplasm] + 2 H+ [cytoplasm] -> 2-Demethylmenaquinol 8 [cytoplasm] + 2 H+ [periplasm] | several | 1.18.99.1 | (hyaA and hyaB and hyaC) or (hybC and hybB and hybA and hybO) | -
TMAOR2: Trimethylamine N-oxide reductase (demethylmenaquinol 8) | 2-Demethylmenaquinol 8 + H+ + Trimethylamine N-oxide -> 2-Demethylmenaquinone 8 + H2O + trimethylamine | cytoplasm | - | dmsA and dmsB and dmsC | -
NADH18pp: NADH dehydrogenase (demethylmenaquinone-8 & 3 protons) (periplasm) | 2-Demethylmenaquinone 8 [cytoplasm] + 4 H+ [cytoplasm] + NADH [cytoplasm] -> 2-Demethylmenaquinol 8 [cytoplasm] + 3 H+ [periplasm] + NAD+ [cytoplasm] | several | 1.6.5.3 | nuoN and nuoM and nuoL and nuoK and nuoJ and nuoI and nuoH and nuoG and nuoF and nuoE and nuoC and nuoB and nuoA | -
TMAOR2pp: Trimethylamine N-oxide reductase (demethylmenaquinol 8) (periplasm) | 2-Demethylmenaquinol 8 [cytoplasm] + H+ [periplasm] + Trimethylamine N-oxide [periplasm] -> 2-Demethylmenaquinone 8 [cytoplasm] + H2O [periplasm] + trimethylamine [periplasm] | several | - | (torC and torA) or (torZ and torY) | -
NADH9: NADH dehydrogenase (demethylmenaquinone-8 & 0 protons) | 2-Demethylmenaquinone 8 + H+ + NADH -> 2-Demethylmenaquinol 8 + NAD+ | cytoplasm | - | ndh | -
NADPHQR4: NADPH Quinone Reductase (2-Demethylmenaquinone-8) | 2-Demethylmenaquinone 8 + H+ + NADPH -> 2-Demethylmenaquinol 8 + NADP+ | cytoplasm | - | mdaB | -